One subsystem of AGORA2 Escherichia coli KTE74, a genome-scale metabolic model of Escherichia coli KTE74, version 2.01: 20 reactions and 16 genes.

- Glyceraldehyde 3-phosphate + H+ + Pyruvate → CO2 + 1-deoxy-D-xylulose 5-phosphate in the cytosol. 1-deoxy-D-xylulose 5-phosphate synthase (EC 4.1.3.37), encoded by 1182681.3.582.peg.
- 1-deoxy-D-xylulose 5-phosphate + H+ + NADPH ⇌ 2-C-methyl-D-erythritol 4-phosphate + NADP+ in the cytosol. 1-deoxy-D-xylulose reductoisomerase, reversible (EC 1.1.1.267), encoded by A1UK_RS22060 or WP_001570952.1.
- 2-C-methyl-D-erythritol 4-phosphate + CTP + H+ → 4-(cytidine 5-diphospho)-2-C-methyl-D-erythritol + Diphosphate in the cytosol. 2-C-methyl-D-erythritol 4-phosphate cytidylyltransferase (EC 2.7.7.60), encoded by A1UK_RS09440 or WP_000246132.1.
- 4-(cytidine 5-diphospho)-2-C-methyl-D-erythritol + ATP → 2-phospho-4-(cytidine 5-diphospho)-2-C-methyl-D-erythritol + ADP + H+ in the cytosol. 4-(cytidine 5-diphospho)-2-C-methyl-D-erythritol kinase (EC 2.7.1.148), encoded by A1UK_RS16735.
- 2-phospho-4-(cytidine 5-diphospho)-2-C-methyl-D-erythritol → 2-C-methyl-D-erythritol 2,4-cyclodiphosphate + CMP in the cytosol. 2-C-methyl-D-erythritol 2,4-cyclodiphosphate synthase (EC 4.6.1.12), encoded by A1UK_RS09435 or WP_001219242.1.
- 2-C-methyl-D-erythritol 2,4-cyclodiphosphate + NADH → 1-hydroxy-2-methyl-2-(E)-butenyl 4-diphosphate + H2O + NAD+ in the cytosol. 2C-methyl-D-erythritol 2,4 cyclodiphosphate dehydratase (EC 1.17.7.1), encoded by A1UK_RS10015.
- 1-hydroxy-2-methyl-2-(E)-butenyl 4-diphosphate + H+ + NADH → Dimethylallyl diphosphate + H2O + NAD+ in the cytosol. 1-hydroxy-2-methyl-2-(E)-butenyl 4-diphosphate reductase (dmpp) (EC 1.17.1.2), encoded by A1UK_RS22780 or WP_001166395.1.
- Aspulvinone E + 2 Dimethylallyl diphosphate ⇌ Aspulvinone H + 2 Diphosphate in the cytosol. Dimethylallyl-diphosphate:aspulvinone-E dimethylallyltransferase, encoded by A1UK_RS01820.
- 1-hydroxy-2-methyl-2-(E)-butenyl 4-diphosphate + H+ + NADPH ⇌ Dimethylallyl diphosphate + H2O + NADP+ in the cytosol. 4-hydroxy-3-methylbut-2-enyl diphosphate reductase (NADP), reversible (EC 1.17.1.2), encoded by WP_001166395.1 or A1UK_RS22780.
- Dimethylallyl diphosphate + Leachianone G ⇌ Diphosphate + Sophoraflavanone G in the cytosol. dimethylallyl-diphosphate:leachianone-G 2-dimethylallyltransferase, encoded by A1UK_RS00900.
- Dimethylallyl diphosphate + Naringenin ⇌ Flavaprenin + Diphosphate in the cytosol. dimethylallyl-diphosphate:naringenin 8-dimethylallyltransferase, encoded by A1UK_RS02410.
- 1-hydroxy-2-methyl-2-(E)-butenyl 4-diphosphate + H+ + NADH → H2O + Isopentenyl diphosphate + NAD+ in the cytosol. 1-hydroxy-2-methyl-2-(E)-butenyl 4-diphosphate reductase (ipdp) (EC 1.17.1.2), encoded by WP_001166395.1 or A1UK_RS22780.
- 2-trans,6-trans,10-trans-geranylgeranyl diphosphate(3-) + Isopentenyl diphosphate → all-trans-Pentaprenyl diphosphate + Diphosphate in the cytosol. geranylgeranyltranstransferase (EC 2.5.1.81), encoded by A1UK_RS06340.
- Isopentenyl diphosphate + all-trans-Pentaprenyl diphosphate → all-trans-Hexaprenyl diphosphate + Diphosphate in the cytosol. trans-pentaprenyltranstransferase (EC 2.5.1.90), encoded by A1UK_RS06340.
- all-trans-Hexaprenyl diphosphate + Isopentenyl diphosphate → all-trans-Heptaprenyl diphosphate + Diphosphate in the cytosol. trans-hexaprenyltranstransferase (EC 2.5.1.30), encoded by A1UK_RS06340.
- all-trans-Heptaprenyl diphosphate + Isopentenyl diphosphate → all-trans-Octaprenyl diphosphate + Diphosphate in the cytosol. all-trans-Heptaprenyltransferase (EC 2.5.1.90), encoded by A1UK_RS06340.
- Farnesyl diphosphate + 4 Isopentenyl diphosphate → all-trans-Heptaprenyl diphosphate + 4 Diphosphate in the cytosol. prenyl transferase (EC 2.5.1.30), no gene assigned.
- 1-hydroxy-2-methyl-2-(E)-butenyl 4-diphosphate + H+ + NADPH → H2O + Isopentenyl diphosphate + NADP+ in the cytosol. isopentenyl-diphosphateNAD(P)+ oxidoreductase (EC 1.17.1.2), encoded by A1UK_RS22780 or WP_001166395.1.
- H2O + O2 + Prenyl-L-cysteine → L-cysteine + Hydrogen peroxide + Prenal in the cytosol. S-prenyl-L-cysteine:oxygen oxidoreductase, encoded by WP_001572295.1.
- 4-hydroxybenzoate + all-trans-Nonaprenyl diphosphate; solanesyl diphosphate ⇌ Nonaprenyl-4-hydroxybenzoate + Diphosphate in the cytosol. solanesyl-diphosphate:4-hydroxybenzoate nonaprenyltransferase, encoded by A1UK_RS01820.

Subsystem: Terpenoid backbone biosynthesis